# Cardiolipin Biosynthesis CL(a-13:0/a-17:0/a-21:0/i-22:0)[rac] (SMP0546045)

Organism: Bos taurus
Category: Metabolite Pathway / Metabolic
Propagated by homology from SMP0366253

## Summary
Cardiolipin (CL) is an important component of the inner mitochondrial membrane where it constitutes about 20% of the total lipid composition. It is essential for the optimal function of numerous enzymes that are involved in mitochondrial energy metabolism (Wikipedia). Cardiolipin biosynthesis occurs mainly in the mitochondria, but there also exists an alternative synthesis route for CDP-diacylglycerol that takes place in the endoplasmic reticulum. This second route may supplement this pathway. All membrane-localized enzymes are coloured dark green in the image. First, dihydroxyacetone phosphate (or glycerone phosphate) from glycolysis is used by the cytosolic enzyme glycerol-3-phosphate dehydrogenase [NAD(+)] to synthesize sn-glycerol 3-phosphate. Second, the mitochondrial outer membrane enzyme glycerol-3-phosphate acyltransferase esterifies an acyl-group to the sn-1 position of sn-glycerol 3-phosphate to form 1-acyl-sn-glycerol 3-phosphate (lysophosphatidic acid or LPA). Third, the enzyme 1-acyl-sn-glycerol-3-phosphate acyltransferase converts LPA into phosphatidic acid (PA or 1,2-diacyl-sn-glycerol 3-phosphate) by esterifying an acyl-group to the sn-2 position of the glycerol backbone. PA is then transferred to the inner mitochondrial membrane to continue cardiolipin synthesis. Fourth, magnesium-dependent phosphatidate cytidylyltransferase catalyzes the conversion of PA into CDP-diacylglycerol. Fifth, CDP-diacylglycerol--glycerol-3-phosphate 3-phosphatidyltransferase synthesizes phosphatidylglycerophosphate (PGP). Sixth, phosphatidylglycerophosphatase and protein-tyrosine phosphatase dephosphorylates PGP to form phosphatidylglycerol (PG). Last, cardiolipin synthase catalyzes the synthesis of cardiolipin by transferring a phosphatidyl group from a second CDP-diacylglycerol to PG. It requires a divalent metal cation cofactor.

## Proteins
Glycerol-3-phosphate dehydrogenase [NAD(+)], cytoplasmic (GPD1, Q5EA88); Glycerol-3-phosphate dehydrogenase [NAD(+)], cytoplasmic (GPD1, Q2HJE6); Phosphatidate cytidylyltransferase 2 (CDS2, A0JNC1); CDP-diacylglycerol--glycerol-3-phosphate 3-phosphatidyltransferase, mitochondrial (PGS1, Q2KJ28); Glycerol-3-phosphate acyltransferase; 1-Acyl-sn-glycerol-3-phosphate acyltransferase epsilon; Phosphatidylglycerophosphatase and protein-tyrosine phosphatase 1; Cardiolipin synthase

## Genes in the diagram
GPAM, AGPAT4, PTPMT1, CRLS1

## Metabolites
Anteisoheptadecanoyl-CoA; Anteisotridecanoyl-CoA; CDP-DG(a-13:0/a-17:0); CDP-DG(a-21:0/i-22:0); Coenzyme A; Cytidine monophosphate; Cytidine triphosphate; Dihydroxyacetone phosphate; Glycerol 3-phosphate; Hydrogen Ion; LysoPA(a-13:0/0:0); NAD; NADH; PA(a-13:0/a-17:0); PG(16:0/16:0); PGP(a-13:0/a-17:0); Phosphate; Pyrophosphate; Water

## Reactions among these elements
1. Dihydroxyacetone phosphate + NADH => Glycerol 3-phosphate + NAD; catalysed by Glycerol-3-phosphate dehydrogenase [NAD(+)], cytoplasmic (GPD1)
2. Anteisotridecanoyl-CoA + Glycerol 3-phosphate => Coenzyme A + LysoPA(a-13:0/0:0); catalysed by Glycerol-3-phosphate acyltransferase
3. LysoPA(a-13:0/0:0) + Anteisoheptadecanoyl-CoA => PA(a-13:0/a-17:0) + Coenzyme A; catalysed by 1-Acyl-sn-glycerol-3-phosphate acyltransferase epsilon
4. Cytidine triphosphate + PA(a-13:0/a-17:0) => Pyrophosphate + CDP-DG(a-13:0/a-17:0); catalysed by Phosphatidate cytidylyltransferase 2
5. CDP-DG(a-13:0/a-17:0) + Glycerol 3-phosphate => PGP(a-13:0/a-17:0) + Cytidine monophosphate; catalysed by CDP-diacylglycerol--glycerol-3-phosphate 3-phosphatidyltransferase, mitochondrial

## References
PMID 16305752, PMID 16276094, PMID 19393038